203.100 (emmamglass/Bacterial_Pathogens_GENRE_Database): Tryptophan metabolism
Organism: Campylobacter rectus
6 reactions and 5 genes.
The model file names no subsystems; reactions are grouped by the subsystem or pathway that their identifiers have in BiGG, VMH, KEGG or MetaCyc, so a group may be only a fragment of its pathway.
The model names genes by KEGG entries, such as crx:CRECT_2215. These are probably homologs, not this organism's own genes.

- 5-Hydroxyindoleacetaldehyde + H2O + NAD <=> 5-Hydroxyindoleacetate + NADH + 2 H+ in the cytosol. 5-Hydroxyindoleacetaldehyde:NAD+ oxidoreductase (EC 1.2.1.3), encoded by crx:CRECT_2215.
- Indoleacetaldehyde + H2O + NAD <=> Indoleacetate + NADH + 2 H+ in the cytosol. Indole-3-acetaldehyde:NAD+ oxidoreductase (EC 1.2.1.3), encoded by crx:CRECT_2215.
- 3-Indoleacetonitrile + 2 H2O <=> NH3 + Indoleacetate in the cytosol. 3-Indoleacetonitrile aminohydrolase (EC 3.5.5.1), encoded by ccv:CCV52592_0982.
- o-Aminomuconate + H2O => 4-Oxalocrotonate + NH3 in the cytosol. 2-Aminomuconate Aminohydrolase (EC 3.5.99.5), encoded by pact:CA264_19620.
- Indole-3-acetamide + H2O => NH3 + Indoleacetate in the cytosol. Indole Acetamide Hydrolase (EC 3.5.1.4), encoded by cfp:CR44_08755 or lagg:B0E33_10030.
- indol => Indoleacetate in the cytosol. R08609 (EC 2.5.1.-), no gene assigned.